Folate Metabolism in an organism or community that the file does not name
Subsystem of MegaModel for ASV00081 from 2 GCFs (ModelSEED/ProjectNotebooks), a genome-scale metabolic model of an organism or community that the file does not name. It holds 11 reactions and 10 genes.
The model file names no subsystems; reactions are grouped by the subsystem or pathway that their identifiers have in BiGG, VMH, KEGG or MetaCyc, so a group may be only a fragment of its pathway.

1. alkaline phosphatase (Dihydroneopterin) (AKP1), EC 3.1.3.1
   7,8-dihydroneopterin 3-triphosphate(4-) + 3 Water => Dihydroneopterin + 2 proton + 3 hydrogenphosphate  (cytosol)

2. dihydrofolate reductase (DHFOR2), EC 1.5.1.3
   7,8-Dihydrofolate + Nicotinamide adenine dinucleotide phosphate <=> Folate + Nicotinamide adenine dinucleotide phosphate - reduced  (cytosol)
   Genes: g.29550.CDS.1176

3. 5-Formethyltetrahydrofolate Cyclo-Ligase (FTHFCL), EC 6.3.3.2
   5-formyltetrahydrofolate(2-) + ATP => 5,10-Methenyltetrahydrofolate + ADP + hydrogenphosphate  (cytosol)
   Genes: g.29550.CDS.1623

4. Methenyltetrahydrofolate Cyclohydrolase (MTHFC), EC 3.5.4.9
   Water + 5,10-Methenyltetrahydrofolate <=> 10-Formyltetrahydrofolate + proton  (cytosol)
   Genes: g.29550.CDS.2856 and g.29550.CDS.2856

5. Folylpolyglutamate Synthetase (10Fthf) (FPGS7), EC 6.3.2.17
   10-Formyltetrahydrofolate + ATP + 4 L-glutamate => 10-formyltetrahydrofolate-[Glu](5) + ADP + 3 Water + proton + hydrogenphosphate  (cytosol)
   Genes: g.29550.CDS.640 and g.29550.CDS.640

6. Methylenetetrahydrofolate Dehydrogenase (NADP) (MTHFD), EC 1.5.1.5
   5,10-Methylenetetrahydrofolate + Nicotinamide adenine dinucleotide phosphate <=> 5,10-Methenyltetrahydrofolate + Nicotinamide adenine dinucleotide phosphate - reduced  (cytosol)
   Genes: g.29550.CDS.2856 and g.29550.CDS.2856

7. Glutamate formiminotransferase (EC 2.1.2.5) @ Glutamate formyltransferase (GLUFORT)
   5-Formiminotetrahydrofolate + L-glutamate <=> N-Formimidoyl-L-glutamate + proton + 5,6,7,8-Tetrahydrofolate  (cytosol)
   Genes: g.29550.CDS.2994 or g.29550.CDS.1098

8. TetrahydrofolateL-glutamate gamma-ligase (ADP-forming) (FPGS_tm), EC 6.3.2.17
   ATP + L-glutamate + 5,6,7,8-Tetrahydrofolate => Tetrahydrofolyl-[Glu](2) + ADP + proton + hydrogenphosphate  (cytosol)
   Genes: 1120974.3.713_11_19.peg

9. 2-amino-4-hydroxy-6-hydroxymethyldihydropteridine diphosphokinase (HPPK), EC 2.7.6.3
   2-Amino-4-hydroxy-6-hydroxymethyl-7,8-dihydropteridine + ATP => 2-Amino-4-hydroxy-6-hydroxymethyl-7,8-dihydropteridine diphosphate + AMP + proton  (cytosol)
   Genes: 1120974.3.2075.peg

10. dihydropteroate synthase (FOLD3), EC 2.5.1.15
   2-Amino-4-hydroxy-6-hydroxymethyl-7,8-dihydropteridine diphosphate + 4-Aminobenzoate => Dihydropteroate + Diphosphate  (cytosol)
   Genes: 1120974.3.288.peg

11. methylenetetrahydrofolate reductase NADPH2 (METFR), EC 1.5.1.20
   5-Methyltetrahydrofolate + Nicotinamide adenine dinucleotide phosphate <=> 2 proton + 5,10-Methylenetetrahydrofolate + Nicotinamide adenine dinucleotide phosphate - reduced  (cytosol)
   Genes: g.29550.CDS.3185